Latilactobacillus_curvatus_ELA214117_testmultiplegenomes (TheMEMOLab/SalmonMicrobialGenomeAtlas_SMGA): Reactions with no subsystem (part 1 of 2)
Organism: Latilactobacillus curvatus
193 reactions and 169 genes.

1. Adenosine 3 5 bisphosphate 3 phosphohydrolase, EC 3.1.3.7
   H2O + Adenosine 3',5'-bisphosphate → Phosphate + AMP  (cytosol)
   Genes: unknown gene

2. ATP D fructose 6 phosphotransferase, EC 2.7.1.1, 2.7.1.4
   ATP + D-Fructose → ADP + H+ + D-Fructose 6-phosphate  (cytosol)
   Genes: Latilactobacillus_curvatus_ELA214117__testmultiplegenomes.RAST.CDS.1763

3. D glucose 6 phosphate aldose ketose isomerase, EC 5.3.1.9
   D-Glucose 6-phosphate ⇌ D-Fructose 6-phosphate  (cytosol)
   Genes: Latilactobacillus_curvatus_ELA214117__testmultiplegenomes.RAST.CDS.266

4. D mannose 6 phosphate aldose ketose isomerase, EC 5.3.1.8
   D-Mannose 6-phosphate ⇌ D-Fructose 6-phosphate  (cytosol)
   Genes: Latilactobacillus_curvatus_ELA214117__testmultiplegenomes.RAST.CDS.366

5. 6 phospho beta D glucosyl 1 4 D glucose 6 phosphoglucohydrolase, EC 3.2.1.86
   H2O + 6-Phospho-beta-D-glucosyl-(1,4)-D-glucose → D-Glucose + D-Glucose 6-phosphate  (cytosol)
   Genes: Latilactobacillus_curvatus_ELA214117__testmultiplegenomes.RAST.CDS.1586 or Latilactobacillus_curvatus_ELA214117__testmultiplegenomes.RAST.CDS.1395 or Latilactobacillus_curvatus_ELA214117__testmultiplegenomes.RAST.CDS.1397 or Latilactobacillus_curvatus_ELA214117__testmultiplegenomes.RAST.CDS.1398 or Latilactobacillus_curvatus_ELA214117__testmultiplegenomes.RAST.CDS.769 or Latilactobacillus_curvatus_ELA214117__testmultiplegenomes.RAST.CDS.1396 or Latilactobacillus_curvatus_ELA214117__testmultiplegenomes.RAST.CDS.765 or Latilactobacillus_curvatus_ELA214117__testmultiplegenomes.RAST.CDS.981 or Latilactobacillus_curvatus_ELA214117__testmultiplegenomes.RAST.CDS.1727

6. Arbutin 6 phosphate glucohydrolase, EC 3.2.1.86
   H2O + Arbutin 6-phosphate ⇌ D-Glucose 6-phosphate + Hydroquinone  (cytosol)
   Genes: Latilactobacillus_curvatus_ELA214117__testmultiplegenomes.RAST.CDS.765 or Latilactobacillus_curvatus_ELA214117__testmultiplegenomes.RAST.CDS.1396 or Latilactobacillus_curvatus_ELA214117__testmultiplegenomes.RAST.CDS.981 or Latilactobacillus_curvatus_ELA214117__testmultiplegenomes.RAST.CDS.1727 or Latilactobacillus_curvatus_ELA214117__testmultiplegenomes.RAST.CDS.1586 or Latilactobacillus_curvatus_ELA214117__testmultiplegenomes.RAST.CDS.1395 or Latilactobacillus_curvatus_ELA214117__testmultiplegenomes.RAST.CDS.1397 or Latilactobacillus_curvatus_ELA214117__testmultiplegenomes.RAST.CDS.1398 or Latilactobacillus_curvatus_ELA214117__testmultiplegenomes.RAST.CDS.769

7. 3 Phospho D glyceroyl phosphate phosphohydrolase, EC 3.6.1.7
   H2O + 3-Phospho-D-glyceroyl phosphate → Phosphate + H+ + 3-Phospho-D-glycerate  (cytosol)
   Genes: Latilactobacillus_curvatus_ELA214117__testmultiplegenomes.RAST.CDS.482

8. Acetyl CoA maltose O acetyltransferase, EC 2.3.1.79
   Acetyl-CoA + Maltose → CoA + Acetyl-maltose  (cytosol)
   Genes: Latilactobacillus_curvatus_ELA214117__testmultiplegenomes.RAST.CDS.1549

9. Dihydrolipoamide NAD plus oxidoreductase, EC 1.8.1.4
   NAD+ + Dihydrolipoamide ⇌ H+ + NADH + Lipoamide  (cytosol)
   Genes: Latilactobacillus_curvatus_ELA214117__testmultiplegenomes.RAST.CDS.1027

10. O Succinylbenzoyl CoA 1 4 dihydroxy 2 naphthoate lyase, EC 4.1.3.36
   O-Succinylbenzoyl-CoA → CoA + 1,4-Dihydroxy-2-naphthoate  (cytosol)
   Genes: unknown gene

11. ATP L selenomethione S adenosyltransferase, EC 2.5.1.6
   ATP + H2O + Selenomethionine → Phosphate + H+ + Diphosphate + Se-Adenosylselenomethionine  (cytosol)
   Genes: Latilactobacillus_curvatus_ELA214117__testmultiplegenomes.RAST.CDS.930

12. dTDP 6 deoxy L mannose NADP plus 4 oxidoreductase, EC 1.1.1.133
   NADP+ + gdprmn ⇌ H+ + NADPH + gdpormn  (cytosol)
   Genes: Latilactobacillus_curvatus_ELA214117__testmultiplegenomes.RAST.CDS.1209

13. Undecaprenyl diphospho N acetylmuramoyl N acetylglucosamine, EC 6.3.1.2
   ATP + Ammonium + Undecaprenyl-diphospho-N-acetylmuramoyl-(N-acetylglucosamine)-L-alanyl-D-glutamyl-L-lysyl-D-alanyl-D-alanine → ADP + Phosphate + H+ + Undecaprenyl-diphospho-N-acetylmuramoyl-(N-acetylglucosamine)-L-alanyl-D-glutaminyl-L-lysyl-D-alanyl-D-alanine  (cytosol)
   Genes: Latilactobacillus_curvatus_ELA214117__testmultiplegenomes.RAST.CDS.538

14. Undecaprenyl diphospho N acetylmuramoyl N acetylglucosamine, EC 6.3.1.2
   ATP + Ammonium + Undecaprenyl-diphospho-N-acetylmuramoyl-(N-acetylglucosamine)-L-ala-D-glu-meso-2,6-diaminopimeloyl-D-ala-D-ala → ADP + Phosphate + H+ + Undecaprenyl-diphospho-N-acetylmuramoyl-(N-acetylglucosamine)-L-alanyl-D-glutaminyl-meso-2,6-diaminopimeloyl-D-alanyl-D-alanine  (cytosol)
   Genes: Latilactobacillus_curvatus_ELA214117__testmultiplegenomes.RAST.CDS.538

15. R05613, EC 2.5.1.-, 2.5.1.33
   Isopentenyl diphosphate + All trans Pentaprenyl diphosphate → H+ + Diphosphate + All trans Hexaprenyl diphosphate  (cytosol)
   Genes: Latilactobacillus_curvatus_ELA214117__testmultiplegenomes.RAST.CDS.787 or Latilactobacillus_curvatus_ELA214117__testmultiplegenomes.RAST.CDS.786

16. R05612, EC 2.5.1.-, 2.5.1.30
   Isopentenyl diphosphate + All trans Hexaprenyl diphosphate → H+ + Diphosphate + All-trans-Heptaprenyl diphosphate  (cytosol)
   Genes: Latilactobacillus_curvatus_ELA214117__testmultiplegenomes.RAST.CDS.787 and Latilactobacillus_curvatus_ELA214117__testmultiplegenomes.RAST.CDS.786

17. R05611, EC 2.5.1.-
   Isopentenyl diphosphate + All-trans-Heptaprenyl diphosphate → H+ + Diphosphate + All-trans-Octaprenyl diphosphate  (cytosol)
   Genes: unknown gene

18. R06063
   H2O + 5-Hydroxyisourate → H+ + CO2 + alltn_R  (cytosol)
   Genes: unknown gene

19. R06064
   H2O + 5-Hydroxyisourate → H+ + CO2 + Allantoin  (cytosol)
   Genes: unknown gene

20. menaquinone biosynthesis protein related, EC 2.5.1.64, 4.1.1.71, 4.1.3.-
   H+ + 2-Oxoglutarate + Isochorismate → Pyruvate + CO2 + 2-Succinyl-6-hydroxy-2,4-cyclohexadiene-1-carboxylate  (cytosol)
   Genes: unknown gene

21. CTP pyruvate 2 O phosphotransferase, EC 2.7.1.40
   Pyruvate + CTP → H+ + Phosphoenolpyruvate + CDP  (cytosol)
   Genes: Latilactobacillus_curvatus_ELA214117__testmultiplegenomes.RAST.CDS.675

22. UTP pyruvate 2 O phosphotransferase, EC 2.7.1.40
   Pyruvate + UTP → H+ + UDP + Phosphoenolpyruvate  (cytosol)
   Genes: Latilactobacillus_curvatus_ELA214117__testmultiplegenomes.RAST.CDS.675

23. 3 deoxy D manno octulosonate D arabinose lyase pyruvate forming, EC 4.1.2.23
   Pyruvate + D Arabinose → 3-Deoxy-D-manno-2-octulosonate  (cytosol)
   Genes: unknown gene

24. stearyl ACP acyl carrier protein transferase, EC 2.3.1.3
   H+ + CoA + Octadecanoyl-ACP (n-C18:0ACP) ⇌ ACP + Stearoyl-CoA (n-C18:0CoA)  (cytosol)
   Genes: Latilactobacillus_curvatus_ELA214117__testmultiplegenomes.RAST.CDS.816

25. myristate acyl carrier protein ligase, EC 6.2.1.20
   ATP + ACP + Tetradecanoate (n-C14:0) → H+ + Diphosphate + AMP + Myristoyl-ACP (n-C14:0ACP)  (cytosol)
   Genes: unknown gene

26. acyl acyl carrier protein synthetase n C14 1, EC 6.2.1.20
   ATP + ACP + Tetradecenoate (n-C14:1) → 2 H+ + Diphosphate + AMP + Cis-tetradec-7-enoyl-[acyl-carrier protein] (n-C14:1)  (cytosol)
   Genes: Latilactobacillus_curvatus_ELA214117__testmultiplegenomes.RAST.CDS.134

27. glycerol 3 phosphate acyltransferase C14 1, EC 2.3.1.15
   2 H+ + Glycerol 3-phosphate + Cis-tetradec-7-enoyl-[acyl-carrier protein] (n-C14:1) → ACP + 1-tetradec-7-enoyl-sn-glycerol 3-phosphate  (cytosol)
   Genes: Latilactobacillus_curvatus_ELA214117__testmultiplegenomes.RAST.CDS.134

28. Lysophospholipase L1 2 acylglycerophosphotidate n C14 1 periplasm, EC 3.1.1.5
   H2O + 1-tetradec-7-enoyl-sn-glycerol 3-phosphate → 2 H+ + Glycerol 3-phosphate + Tetradecenoate (n-C14:1)  (cytosol)
   Genes: Latilactobacillus_curvatus_ELA214117__testmultiplegenomes.RAST.CDS.443

29. glycerol 3 phosphate acyltransferase C12 0, EC 2.3.1.15
   Glycerol 3-phosphate + Dodecanoyl-ACP (n-C12:0ACP) → ACP + 1-dodecanoyl-sn-glycerol 3-phosphate  (cytosol)
   Genes: Latilactobacillus_curvatus_ELA214117__testmultiplegenomes.RAST.CDS.134

30. Lysophospholipase L1 2 acylglycerophosphotidate n C12 0 periplasm, EC 3.1.1.5
   H2O + 1-dodecanoyl-sn-glycerol 3-phosphate ⇌ H+ + Glycerol 3-phosphate + Dodecanoate (n-C12:0)  (cytosol)
   Genes: Latilactobacillus_curvatus_ELA214117__testmultiplegenomes.RAST.CDS.443

31. laurate acyl carrier protein ligase, EC 6.2.1.20
   ATP + ACP + Dodecanoate (n-C12:0) → H+ + Diphosphate + AMP + Dodecanoyl-ACP (n-C12:0ACP)  (cytosol)
   Genes: Latilactobacillus_curvatus_ELA214117__testmultiplegenomes.RAST.CDS.134

32. 3 hydroxy myristoyl ACP synthesis
   NADPH + Malonyl-[acyl-carrier protein] + Dodecanoyl-ACP (n-C12:0ACP) → CO2 + NADP+ + ACP + (R)-3-Hydroxytetradecanoyl-[acyl-carrier protein]  (cytosol)
   Genes: unknown gene

33. acyl acyl carrier protein synthetase n C16 1, EC 6.2.1.20
   ATP + ACP + Hexadecenoate (n-C16:1) → 2 H+ + Diphosphate + AMP + Cis-hexadec-9-enoyl-[acyl-carrier protein] (n-C16:1)  (cytosol)
   Genes: Latilactobacillus_curvatus_ELA214117__testmultiplegenomes.RAST.CDS.134

34. GramNegativeBiomass auto biomass
   40.1102 ATP + 35.5403 H2O + 0.00280616 Thiamine diphosphate + 0.00280616 NAD+ + 0.00280616 Fe2+ + 0.00280616 Iron (Fe3+) + 0.00280616 NADP+ + 0.219088 L-Glutamate + 0.219088 L-Glutamine + 0.00280616 CoA + 0.0908319 UTP + 0.00280616 FMN + 0.00280616 FAD + 0.00280616 Pyridoxal 5'-phosphate + 0.127801 L-Methionine + 0.00280616 S-Adenosyl-L-methionine + 0.179456 L-Serine + 0.00280616 Protoheme + 0.135407 GTP + 0.200831 L-Aspartate + 0.427934 L-Alanine + 0.00280616 UDP-N-acetyl-D-glucosamine + 0.200831 L-Asparagine + 0.50987 Glycine + 0.00280616 Reduced glutathione + 0.00280616 Riboflavin + 0.0841036 CTP + 0.154519 L-Phenylalanine + 0.120677 L-Tyrosine + 0.0761465 L-Cysteine + 0.00280616 5,6,7,8-Tetrahydrofolate + 0.00280616 10-Formyltetrahydrofolate + 0.211073 L-Threonine + 0.0186176 DATP + 0.00280616 5-Methyltetrahydrofolate + 0.184355 L-Proline + 0.00280616 Adenosylcobalamin + 0.0134264 DGTP + 0.0186176 DTTP + 0.0134264 DCTP + 0.285438 L-Lysine + 0.00280616 Siroheme + 0.0250106 Undecaprenyl diphosphate + 0.00280616 Manganese + 0.00280616 Zinc + 0.00280616 Putrescine + 0.00280616 Spermidine + 0.00280616 Potassium + 0.00280616 Biotin + 0.375389 L-Leucine + 0.241799 L-Isoleucine + 0.0792636 L-Histidine + 0.246697 L-Arginine + 0.00280616 ACP + 0.00280616 Calcium + 0.00280616 Copper + 0.00280616 Magnesium + 0.00280616 Sulfate + 0.0472019 L-Tryptophan + 0.352233 L-Valine + 0.00280616 Chloride + 0.00280616 Co2+ + 0.00280616 Ubiquinone-8 + 0.00280616 Menaquinone 8 + 0.00280616 2-Demethylmenaquinone 8 + 0.0250106 Core oligosaccharide lipid A + 0.0311453 Phosphatidylglycerol (dioctadecanoyl, n-C18:0) + 0.0311453 Phosphatidylethanolamine (dioctadecanoyl, n-C18:0) + 0.0250106 PGP + 0.0311453 Cardiolipin (tetraoctadecanoyl, n-C18:0) + proteinsynth + dnarep + rnatrans → 40 ADP + 39.9972 Phosphate + 40 H+ + Biomass: total + 0.484606 Diphosphate + 0.00280616 5,6-Dimethylbenzimidazole + 0.00280616 Cobinamide + 0.00280616 Apoprotein + 0.0250106 PGPm1  (cytosol)

35. Peptidoglycan subunit synthesis
   Undecaprenyl-diphospho-N-acetylmuramoyl-(N-acetylglucosamine)-L-ala-D-glu-meso-2,6-diaminopimeloyl-D-ala-D-ala + PGPm1 ⇌ Undecaprenyl diphosphate + PGP  (cytosol)
   Genes: Latilactobacillus_curvatus_ELA214117__testmultiplegenomes.RAST.CDS.1267 or Latilactobacillus_curvatus_ELA214117__testmultiplegenomes.RAST.CDS.1744 or Latilactobacillus_curvatus_ELA214117__testmultiplegenomes.RAST.CDS.211

36. Lysophospholipase L1 2 acylglycerophosphoethanolamine n C12 0 periplasm, EC 3.1.1.5
   H2O + 1-Acyl-sn-glycero-3-phosphoethanolamine (n-C12:0) ⇌ H+ + Sn-Glycero-3-phosphoethanolamine + Dodecanoate (n-C12:0)  (cytosol)
   Genes: Latilactobacillus_curvatus_ELA214117__testmultiplegenomes.RAST.CDS.443

37. Lysophospholipase L1 2 acylglycerophosphoglycerol n C12 0 periplasm, EC 3.1.1.5
   H2O + 1-Acyl-sn-glycero-3-phosphoglycerol (n-C12:0) ⇌ H+ + Dodecanoate (n-C12:0) + Glycerophosphoglycerol  (cytosol)
   Genes: Latilactobacillus_curvatus_ELA214117__testmultiplegenomes.RAST.CDS.443

38. Lysophospholipase L2 2 acylglycerophosphotidate n C12 0, EC 3.1.1.5
   H2O + 2-dodecanoyl-sn-glycerol 3-phosphate ⇌ 2 H+ + Glycerol 3-phosphate + Dodecanoate (n-C12:0)  (cytosol)
   Genes: Latilactobacillus_curvatus_ELA214117__testmultiplegenomes.RAST.CDS.443

39. Lysophospholipase L2 2 acylglycerophosphoethanolamine n C12 0, EC 3.1.1.5
   H2O + 2-Acyl-sn-glycero-3-phosphoethanolamine (n-C12:0) ⇌ H+ + Sn-Glycero-3-phosphoethanolamine + Dodecanoate (n-C12:0)  (cytosol)
   Genes: Latilactobacillus_curvatus_ELA214117__testmultiplegenomes.RAST.CDS.443

40. Lysophospholipase L2 2 acylglycerophosphoglycerol n C12 0, EC 3.1.1.5
   H2O + 2-Acyl-sn-glycero-3-phosphoglycerol (n-C12:0) ⇌ H+ + Dodecanoate (n-C12:0) + Glycerophosphoglycerol  (cytosol)
   Genes: Latilactobacillus_curvatus_ELA214117__testmultiplegenomes.RAST.CDS.443

41. Glycerophosphodiester phosphodiesterase, EC 3.1.4.46
   H2O + Glycerophosphoglycerol → H+ + Glycerol 3-phosphate + Glycerol  (cytosol)
   Genes: Latilactobacillus_curvatus_ELA214117__testmultiplegenomes.RAST.CDS.1907 or Latilactobacillus_curvatus_ELA214117__testmultiplegenomes.RAST.CDS.650 or Latilactobacillus_curvatus_ELA214117__testmultiplegenomes.RAST.CDS.1753

42. glycerol 3 phosphate acyltransferase C16 0, EC 2.3.1.15
   2 H+ + Glycerol 3-phosphate + Palmitoyl-ACP (n-C16:0ACP) → ACP + 1-hexadecanoyl-sn-glycerol 3-phosphate  (cytosol)
   Genes: Latilactobacillus_curvatus_ELA214117__testmultiplegenomes.RAST.CDS.134

43. Lysophospholipase L1 2 acylglycerophosphotidate n C16 0 periplasm, EC 3.1.1.5
   H2O + 1-hexadecanoyl-sn-glycerol 3-phosphate ⇌ 2 H+ + Glycerol 3-phosphate + Hexadecanoate (n-C16:0)  (cytosol)
   Genes: Latilactobacillus_curvatus_ELA214117__testmultiplegenomes.RAST.CDS.443

44. glycerol 3 phosphate dehydrogenase menaquinone 8, EC 1.1.99.5
   Glycerol 3-phosphate + Menaquinone 8 → Dihydroxyacetone phosphate + Menaquinol 8  (cytosol)
   Genes: Latilactobacillus_curvatus_ELA214117__testmultiplegenomes.RAST.CDS.182

45. Glycerophosphodiester phosphodiesterase Glycerophosphoserine, EC 3.1.4.46
   H2O + Glycerophosphoserine ⇌ H+ + L-Serine + Glycerol 3-phosphate  (cytosol)
   Genes: Latilactobacillus_curvatus_ELA214117__testmultiplegenomes.RAST.CDS.1907 or Latilactobacillus_curvatus_ELA214117__testmultiplegenomes.RAST.CDS.650 or Latilactobacillus_curvatus_ELA214117__testmultiplegenomes.RAST.CDS.1753

46. Lysophospholipase L1 2 acylglycerophosphotidate n C14 0 periplasm, EC 3.1.1.5
   H2O + 1-tetradecanoyl-sn-glycerol 3-phosphate ⇌ H+ + Glycerol 3-phosphate + Tetradecanoate (n-C14:0)  (cytosol)
   Genes: Latilactobacillus_curvatus_ELA214117__testmultiplegenomes.RAST.CDS.443

47. Lysophospholipase L1 2 acylglycerophosphotidate n C16 1 periplasm, EC 3.1.1.5
   H2O + 1-hexadec-9-enoyl-sn-glycerol 3-phosphate ⇌ 2 H+ + Glycerol 3-phosphate + Hexadecenoate (n-C16:1)  (cytosol)
   Genes: Latilactobacillus_curvatus_ELA214117__testmultiplegenomes.RAST.CDS.443

48. Lysophospholipase L1 2 acylglycerophosphotidate n C18 0 periplasm, EC 3.1.1.5
   H2O + 1-octadecanoyl-sn-glycerol 3-phosphate ⇌ H+ + Glycerol 3-phosphate + Octadecanoate (n-C18:0)  (cytosol)
   Genes: Latilactobacillus_curvatus_ELA214117__testmultiplegenomes.RAST.CDS.443

49. Lysophospholipase L1 2 acylglycerophosphotidate n C18 1 periplasm, EC 3.1.1.5
   H2O + 1-octadec-11-enoyl-sn-glycerol 3-phosphate ⇌ 2 H+ + Glycerol 3-phosphate + Octadecenoate (n-C18:1)  (cytosol)
   Genes: Latilactobacillus_curvatus_ELA214117__testmultiplegenomes.RAST.CDS.443

50. Lysophospholipase L2 2 acylglycerophosphotidate n C14 0, EC 3.1.1.5
   H2O + 2-tetradecanoyl-sn-glycerol 3-phosphate ⇌ 2 H+ + Glycerol 3-phosphate + Tetradecanoate (n-C14:0)  (cytosol)
   Genes: Latilactobacillus_curvatus_ELA214117__testmultiplegenomes.RAST.CDS.443

51. Lysophospholipase L2 2 acylglycerophosphotidate n C16 0, EC 3.1.1.5
   H2O + 2-hexadecanoyl-sn-glycerol 3-phosphate ⇌ 2 H+ + Glycerol 3-phosphate + Hexadecanoate (n-C16:0)  (cytosol)
   Genes: Latilactobacillus_curvatus_ELA214117__testmultiplegenomes.RAST.CDS.443

52. Lysophospholipase L2 2 acylglycerophosphotidate n C16 1, EC 3.1.1.5
   H2O + 2-hexadec-9-enoyl-sn-glycerol 3-phosphate ⇌ 2 H+ + Glycerol 3-phosphate + Hexadecenoate (n-C16:1)  (cytosol)
   Genes: Latilactobacillus_curvatus_ELA214117__testmultiplegenomes.RAST.CDS.443

53. Lysophospholipase L2 2 acylglycerophosphotidate n C18 0, EC 3.1.1.5
   H2O + 2-octadecanoyl-sn-glycerol 3-phosphate ⇌ 2 H+ + Glycerol 3-phosphate + Octadecanoate (n-C18:0)  (cytosol)
   Genes: Latilactobacillus_curvatus_ELA214117__testmultiplegenomes.RAST.CDS.443

54. Lysophospholipase L2 2 acylglycerophosphotidate n C18 1, EC 3.1.1.5
   H2O + 2-octadec-11-enoyl-sn-glycerol 3-phosphate ⇌ 2 H+ + Glycerol 3-phosphate + Octadecenoate (n-C18:1)  (cytosol)
   Genes: Latilactobacillus_curvatus_ELA214117__testmultiplegenomes.RAST.CDS.443

55. Phosphatidylglycerol synthase n C12 0, EC 2.7.8.5
   Glycerol 3-phosphate + CDP-1,2-didodecanoylglycerol ⇌ CMP + Phosphatidylglycerophosphate (didodecanoyl, n-C12:0)  (cytosol)
   Genes: Latilactobacillus_curvatus_ELA214117__testmultiplegenomes.RAST.CDS.914

56. Phosphatidylglycerol synthase n C14 0, EC 2.7.8.5
   Glycerol 3-phosphate + CDP-1,2-ditetradecanoylglycerol ⇌ CMP + Phosphatidylglycerophosphate (ditetradecanoyl, n-C14:0)  (cytosol)
   Genes: Latilactobacillus_curvatus_ELA214117__testmultiplegenomes.RAST.CDS.914

57. Phosphatidylglycerol synthase n C14 1, EC 2.7.8.5
   Glycerol 3-phosphate + CDP-1,2-ditetradec-7-enoylglycerol ⇌ CMP + Phosphatidylglycerophosphate (ditetradec-7-enoyl, n-C14:1)  (cytosol)
   Genes: Latilactobacillus_curvatus_ELA214117__testmultiplegenomes.RAST.CDS.914

58. Phosphatidylglycerol synthase n C16 0, EC 2.7.8.5
   Glycerol 3-phosphate + CDP-1,2-dihexadecanoylglycerol ⇌ CMP + Phosphatidylglycerophosphate (dihexadecanoyl, n-C16:0)  (cytosol)
   Genes: Latilactobacillus_curvatus_ELA214117__testmultiplegenomes.RAST.CDS.914

59. Phosphatidylglycerol synthase n C16 1, EC 2.7.8.5
   Glycerol 3-phosphate + CDP-1,2-dihexadec-9-enoylglycerol ⇌ CMP + Phosphatidylglycerophosphate (dihexadec-9-enoyl, n-C16:1)  (cytosol)
   Genes: Latilactobacillus_curvatus_ELA214117__testmultiplegenomes.RAST.CDS.914

60. Phosphatidylglycerol synthase n C18 0, EC 2.7.8.5
   Glycerol 3-phosphate + CDP-1,2-dioctadecanoylglycerol ⇌ CMP + Phosphatidylglycerophosphate (dioctadecanoyl, n-C18:0)  (cytosol)
   Genes: Latilactobacillus_curvatus_ELA214117__testmultiplegenomes.RAST.CDS.914

61. phosphatidylglycerol phosphate phosphatase periplasm n C18 0, EC 3.1.3.27
   H2O + Phosphatidylglycerophosphate (dioctadecanoyl, n-C18:0) → Phosphate + H+ + Phosphatidylglycerol (dioctadecanoyl, n-C18:0)  (cytosol)
   Genes: unknown gene

62. stearoyl cardiolipin synthase
   2 Phosphatidylglycerol (dioctadecanoyl, n-C18:0) → Glycerol + Cardiolipin (tetraoctadecanoyl, n-C18:0)  (cytosol)
   Genes: unknown gene

63. Phosphatidylglycerol synthase n C18 1, EC 2.7.8.5
   Glycerol 3-phosphate + CDP-1,2-dioctadec-11-enoylglycerol ⇌ CMP + Phosphatidylglycerophosphate (dioctadec-11-enoyl, n-C18:1)  (cytosol)
   Genes: Latilactobacillus_curvatus_ELA214117__testmultiplegenomes.RAST.CDS.914

64. isoheptadecanoyl CDPdiacylglycerol sn glycerol 3 phosphate 3 phosphatidyltransferase, EC 2.7.8.5
   Glycerol 3-phosphate + cdpdihpdecg ⇌ CMP + pgpi17  (cytosol)
   Genes: Latilactobacillus_curvatus_ELA214117__testmultiplegenomes.RAST.CDS.914

65. anteisoheptadecanoyl CDPdiacylglycerol sn glycerol 3 phosphate 3 phosphatidyltransferase, EC 2.7.8.5
   Glycerol 3-phosphate + cdpdaihpdecg ⇌ CMP + pgpai17  (cytosol)
   Genes: Latilactobacillus_curvatus_ELA214117__testmultiplegenomes.RAST.CDS.914

66. isotetradecanoyl CDPdiacylglycerol sn glycerol 3 phosphate 3 phosphatidyltransferase, EC 2.7.8.5
   Glycerol 3-phosphate + cdpditdecg ⇌ CMP + pgpi14  (cytosol)
   Genes: Latilactobacillus_curvatus_ELA214117__testmultiplegenomes.RAST.CDS.914

67. isopentadecanoyl CDPdiacylglycerol sn glycerol 3 phosphate 3 phosphatidyltransferase, EC 2.7.8.5
   Glycerol 3-phosphate + cdpdipdecg ⇌ CMP + pgpi15  (cytosol)
   Genes: Latilactobacillus_curvatus_ELA214117__testmultiplegenomes.RAST.CDS.914

68. anteisopentadecanoyl CDPdiacylglycerol sn glycerol 3 phosphate 3 phosphatidyltransferase, EC 2.7.8.5
   Glycerol 3-phosphate + cdpdaipdecg ⇌ CMP + pgpai15  (cytosol)
   Genes: Latilactobacillus_curvatus_ELA214117__testmultiplegenomes.RAST.CDS.914

69. isohexadecanoyl CDPdiacylglycerol sn glycerol 3 phosphate 3 phosphatidyltransferase, EC 2.7.8.5
   Glycerol 3-phosphate + cdpdihdecg ⇌ CMP + pgpi16  (cytosol)
   Genes: Latilactobacillus_curvatus_ELA214117__testmultiplegenomes.RAST.CDS.914

70. Lysophospholipase L1 2 acylglycerophosphoglycerol n C18 1 periplasm, EC 3.1.1.5
   H2O + 1-Acyl-sn-glycero-3-phosphoglycerol (n-C18:1) ⇌ H+ + Glycerophosphoglycerol + Octadecenoate (n-C18:1)  (cytosol)
   Genes: Latilactobacillus_curvatus_ELA214117__testmultiplegenomes.RAST.CDS.443

71. Lysophospholipase L1 2 acylglycerophosphoglycerol n C14 0 periplasm, EC 3.1.1.5
   H2O + 1-Acyl-sn-glycero-3-phosphoglycerol (n-C14:0) ⇌ H+ + Tetradecanoate (n-C14:0) + Glycerophosphoglycerol  (cytosol)
   Genes: Latilactobacillus_curvatus_ELA214117__testmultiplegenomes.RAST.CDS.443

72. Lysophospholipase L1 2 acylglycerophosphoglycerol n C14 1 periplasm, EC 3.1.1.5
   H2O + 1-Acyl-sn-glycero-3-phosphoglycerol (n-C14:1) ⇌ H+ + Tetradecenoate (n-C14:1) + Glycerophosphoglycerol  (cytosol)
   Genes: Latilactobacillus_curvatus_ELA214117__testmultiplegenomes.RAST.CDS.443

73. Lysophospholipase L1 2 acylglycerophosphoglycerol n C16 0 periplasm, EC 3.1.1.5
   H2O + 1-Acyl-sn-glycero-3-phosphoglycerol (n-C16:0) ⇌ H+ + Hexadecanoate (n-C16:0) + Glycerophosphoglycerol  (cytosol)
   Genes: Latilactobacillus_curvatus_ELA214117__testmultiplegenomes.RAST.CDS.443

74. Lysophospholipase L1 2 acylglycerophosphoglycerol n C16 1 periplasm, EC 3.1.1.5
   H2O + 1-Acyl-sn-glycero-3-phosphoglycerol (n-C16:1) ⇌ H+ + Hexadecenoate (n-C16:1) + Glycerophosphoglycerol  (cytosol)
   Genes: Latilactobacillus_curvatus_ELA214117__testmultiplegenomes.RAST.CDS.443

75. Lysophospholipase L1 2 acylglycerophosphoglycerol n C18 0 periplasm, EC 3.1.1.5
   H2O + 1-Acyl-sn-glycero-3-phosphoglycerol (n-C18:0) ⇌ H+ + Glycerophosphoglycerol + Octadecanoate (n-C18:0)  (cytosol)
   Genes: Latilactobacillus_curvatus_ELA214117__testmultiplegenomes.RAST.CDS.443

76. Lysophospholipase L2 2 acylglycerophosphoglycerol n C14 0, EC 3.1.1.5
   H2O + 2-Acyl-sn-glycero-3-phosphoglycerol (n-C14:0) ⇌ H+ + Tetradecanoate (n-C14:0) + Glycerophosphoglycerol  (cytosol)
   Genes: Latilactobacillus_curvatus_ELA214117__testmultiplegenomes.RAST.CDS.443

77. Lysophospholipase L2 2 acylglycerophosphoglycerol n C16 0, EC 3.1.1.5
   H2O + 2-Acyl-sn-glycero-3-phosphoglycerol (n-C16:0) ⇌ H+ + Hexadecanoate (n-C16:0) + Glycerophosphoglycerol  (cytosol)
   Genes: Latilactobacillus_curvatus_ELA214117__testmultiplegenomes.RAST.CDS.443

78. Lysophospholipase L2 2 acylglycerophosphoglycerol n C16 1, EC 3.1.1.5
   H2O + 2-Acyl-sn-glycero-3-phosphoglycerol (n-C16:1) ⇌ H+ + Hexadecenoate (n-C16:1) + Glycerophosphoglycerol  (cytosol)
   Genes: Latilactobacillus_curvatus_ELA214117__testmultiplegenomes.RAST.CDS.443

79. Lysophospholipase L2 2 acylglycerophosphoglycerol n C18 0, EC 3.1.1.5
   H2O + 2-Acyl-sn-glycero-3-phosphoglycerol (n-C18:0) ⇌ H+ + Glycerophosphoglycerol + Octadecanoate (n-C18:0)  (cytosol)
   Genes: Latilactobacillus_curvatus_ELA214117__testmultiplegenomes.RAST.CDS.443

80. Lysophospholipase L2 2 acylglycerophosphoglycerol n C18 1, EC 3.1.1.5
   H2O + 2-Acyl-sn-glycero-3-phosphoglycerol (n-C18:1) ⇌ H+ + Glycerophosphoglycerol + Octadecenoate (n-C18:1)  (cytosol)
   Genes: Latilactobacillus_curvatus_ELA214117__testmultiplegenomes.RAST.CDS.443

81. Lysophospholipase L2 2 acylglycerophosphoethanolamine n C18 1, EC 3.1.1.5
   H2O + 2-Acyl-sn-glycero-3-phosphoethanolamine (n-C18:1) ⇌ H+ + Sn-Glycero-3-phosphoethanolamine + Octadecenoate (n-C18:1)  (cytosol)
   Genes: Latilactobacillus_curvatus_ELA214117__testmultiplegenomes.RAST.CDS.443

82. Lysophospholipase L1 2 acylglycerophosphoethanolamine n C14 0 periplasm, EC 3.1.1.5
   H2O + 1-Acyl-sn-glycero-3-phosphoethanolamine (n-C14:0) ⇌ H+ + Sn-Glycero-3-phosphoethanolamine + Tetradecanoate (n-C14:0)  (cytosol)
   Genes: Latilactobacillus_curvatus_ELA214117__testmultiplegenomes.RAST.CDS.443

83. Lysophospholipase L1 2 acylglycerophosphoethanolamine n C14 1 periplasm, EC 3.1.1.5
   H2O + 1-Acyl-sn-glycero-3-phosphoethanolamine (n-C14:1) ⇌ H+ + Sn-Glycero-3-phosphoethanolamine + Tetradecenoate (n-C14:1)  (cytosol)
   Genes: Latilactobacillus_curvatus_ELA214117__testmultiplegenomes.RAST.CDS.443

84. Lysophospholipase L1 2 acylglycerophosphoethanolamine n C16 0 periplasm, EC 3.1.1.5
   H2O + 1-Acyl-sn-glycero-3-phosphoethanolamine (n-C16:0) ⇌ H+ + Sn-Glycero-3-phosphoethanolamine + Hexadecanoate (n-C16:0)  (cytosol)
   Genes: Latilactobacillus_curvatus_ELA214117__testmultiplegenomes.RAST.CDS.443

85. Lysophospholipase L1 2 acylglycerophosphoethanolamine n C16 1 periplasm, EC 3.1.1.5
   H2O + 1-Acyl-sn-glycero-3-phosphoethanolamine (n-C16:1) ⇌ H+ + Sn-Glycero-3-phosphoethanolamine + Hexadecenoate (n-C16:1)  (cytosol)
   Genes: Latilactobacillus_curvatus_ELA214117__testmultiplegenomes.RAST.CDS.443

86. Lysophospholipase L2 2 acylglycerophosphoethanolamine n C14 0, EC 3.1.1.5
   H2O + 2-Acyl-sn-glycero-3-phosphoethanolamine (n-C14:0) ⇌ H+ + Sn-Glycero-3-phosphoethanolamine + Tetradecanoate (n-C14:0)  (cytosol)
   Genes: Latilactobacillus_curvatus_ELA214117__testmultiplegenomes.RAST.CDS.443

87. Lysophospholipase L2 2 acylglycerophosphoethanolamine n C16 0, EC 3.1.1.5
   H2O + 2-Acyl-sn-glycero-3-phosphoethanolamine (n-C16:0) ⇌ H+ + Sn-Glycero-3-phosphoethanolamine + Hexadecanoate (n-C16:0)  (cytosol)
   Genes: Latilactobacillus_curvatus_ELA214117__testmultiplegenomes.RAST.CDS.443

88. Lysophospholipase L2 2 acylglycerophosphoethanolamine n C16 1, EC 3.1.1.5
   H2O + 2-Acyl-sn-glycero-3-phosphoethanolamine (n-C16:1) ⇌ H+ + Sn-Glycero-3-phosphoethanolamine + Hexadecenoate (n-C16:1)  (cytosol)
   Genes: Latilactobacillus_curvatus_ELA214117__testmultiplegenomes.RAST.CDS.443

89. Lysophospholipase L2 2 acylglycerophosphoethanolamine n C18 0, EC 3.1.1.5
   H2O + 2-Acyl-sn-glycero-3-phosphoethanolamine (n-C18:0) ⇌ H+ + Sn-Glycero-3-phosphoethanolamine + Octadecanoate (n-C18:0)  (cytosol)
   Genes: Latilactobacillus_curvatus_ELA214117__testmultiplegenomes.RAST.CDS.443

90. Phosphatidylserine syntase n C18 0, EC 2.7.8.8
   L-Serine + CDP-1,2-dioctadecanoylglycerol → 2 H+ + CMP + Phosphatidylserine (dioctadecanoyl, n-C18:0)  (cytosol)
   Genes: unknown gene

91. Phosphatidylserine decarboxylase n C18 0, EC 4.1.1.65
   2 H+ + Phosphatidylserine (dioctadecanoyl, n-C18:0) → CO2 + Phosphatidylethanolamine (dioctadecanoyl, n-C18:0)  (cytosol)
   Genes: unknown gene

92. hydrogen ferredoxin oxidoreductase, EC 1.12.7.2, 1.12.99.-
   2 H+ + 2 Reduced ferredoxin ⇌ 2 Oxidized ferredoxin + Hydrogen  (cytosol)
   Genes: (Latilactobacillus_curvatus_ELA214117__testmultiplegenomes.RAST.CDS.1191 or Latilactobacillus_curvatus_ELA214117__testmultiplegenomes.RAST.CDS.179) or Latilactobacillus_curvatus_ELA214117__testmultiplegenomes.RAST.CDS.750 or Latilactobacillus_curvatus_ELA214117__testmultiplegenomes.RAST.CDS.751

93. peptide methionine thioredoxin disulfide S oxidoreductase, EC 1.8.4.12
   H2O + Oxidized thioredoxin + peptmet_L ⇌ Reduced thioredoxin + peptmetox_L  (cytosol)
   Genes: Latilactobacillus_curvatus_ELA214117__testmultiplegenomes.RAST.CDS.1366

94. L methionine thioredoxin disulfide S oxidoreductase L methionine R S oxide forming, EC 1.8.4.14
   H2O + L-Methionine + Oxidized thioredoxin ⇌ Reduced thioredoxin + L-methionine-R-sulfoxide  (cytosol)
   Genes: Latilactobacillus_curvatus_ELA214117__testmultiplegenomes.RAST.CDS.411

95. N Acetyl D glucosamineanhydrousN Acetylmuramyl tripeptide amidase periplasm
   H2O + N-Acetyl-D-glucosamine(anhydrous)N-Acetylmuramyl-tripeptide ⇌ L-alanine-D-glutamate-meso-2,6-diaminoheptanedioate + N-Acetyl-D-glucosamine(anhydrous)N-Acetylmuramic acid  (cytosol)
   Genes: Latilactobacillus_curvatus_ELA214117__testmultiplegenomes.RAST.CDS.1853 or Latilactobacillus_curvatus_ELA214117__testmultiplegenomes.RAST.CDS.1363 or Latilactobacillus_curvatus_ELA214117__testmultiplegenomes.RAST.CDS.64

96. anhydrous N Acetylmuramyl tripeptide amidase
   H2O + 1,6-anhydrous-N-Acetylmuramyl-tripeptide ⇌ L-alanine-D-glutamate-meso-2,6-diaminoheptanedioate + 1,6-anhydrous-N-Acetylmuramate  (cytosol)
   Genes: Latilactobacillus_curvatus_ELA214117__testmultiplegenomes.RAST.CDS.1853 or Latilactobacillus_curvatus_ELA214117__testmultiplegenomes.RAST.CDS.1363 or Latilactobacillus_curvatus_ELA214117__testmultiplegenomes.RAST.CDS.64

97. anhydrous N Acetylmuramyl tetrapeptide amidase
   H2O + 1,6-anhydrous-N-Acetylmuramyl-tetrapeptide ⇌ 1,6-anhydrous-N-Acetylmuramate + L-alanine-D-glutamate-meso-2,6-diaminoheptanedioate-D-alanine  (cytosol)
   Genes: Latilactobacillus_curvatus_ELA214117__testmultiplegenomes.RAST.CDS.64 or Latilactobacillus_curvatus_ELA214117__testmultiplegenomes.RAST.CDS.1853 or Latilactobacillus_curvatus_ELA214117__testmultiplegenomes.RAST.CDS.1363

98. diacylglycerol kinase n C12 0, EC 2.7.1.107
   ATP + 1,2-Diacyl-sn-glycerol (didodecanoyl, n-C12:0) → ADP + 1,2-didodecanoyl-sn-glycerol 3-phosphate  (cytosol)
   Genes: Latilactobacillus_curvatus_ELA214117__testmultiplegenomes.RAST.CDS.1377

99. CDP diacylglycerol synthetase n C12 0, EC 2.7.7.41
   CTP + 1,2-didodecanoyl-sn-glycerol 3-phosphate → H+ + Diphosphate + CDP-1,2-didodecanoylglycerol  (cytosol)
   Genes: Latilactobacillus_curvatus_ELA214117__testmultiplegenomes.RAST.CDS.1467

100. diacylglycerol kinase n C14 0, EC 2.7.1.107
   ATP + 1,2-Diacyl-sn-glycerol (ditetradecanoyl, n-C14:0) → ADP + 1,2-ditetradecanoyl-sn-glycerol 3-phosphate  (cytosol)
   Genes: Latilactobacillus_curvatus_ELA214117__testmultiplegenomes.RAST.CDS.1377

101. CDP diacylglycerol synthetase n C14 0, EC 2.7.7.41
   CTP + 1,2-ditetradecanoyl-sn-glycerol 3-phosphate → H+ + Diphosphate + CDP-1,2-ditetradecanoylglycerol  (cytosol)
   Genes: Latilactobacillus_curvatus_ELA214117__testmultiplegenomes.RAST.CDS.1467